mitocore_updated_15_04 (prashantbajpai/metabolic-model-of-mitochondria): Alanine and Aspartate Metabolism
Organism: Homo sapiens
10 reactions and 5 genes.
The model file names no subsystems; reactions are grouped by the subsystem or pathway that their identifiers have in BiGG, VMH, KEGG or MetaCyc, so a group may be only a fragment of its pathway.

1. Alanine-Glyoxylate Transaminase (Irreversible), Mitochondrial (AGTim), EC 2.6.1.44
   L-Alanine + Glyoxylate -> Glycine + Pyruvate  (mitochondrion)

2. L-Asparaginase, Mitochondrial (ASNNm), EC 3.5.1.1, 3.5.1.38, 3.5.5.4
   L-Asparagine + H2O -> L-Aspartate + Ammonia  (mitochondrion)

3. ASPTAm L-Aspartate + 2-Oxoglutarate --> Oxaloacetate + L-Glutamate (ASPTAm), EC 2.6.1.1
   2-Oxoglutarate + L-Aspartate <-> L-Glutamate + Oxaloacetate  (mitochondrion)
   Genes: GOT2

4. Aspartate N-Acetyltransferase, Mitochondrial (ASPNATm), EC 2.3.1.17
   Acetyl-CoA + L-Aspartate -> N-Acetyl-L-aspartate + CoA + H  (mitochondrion)

5. N-Acetyl-L-Aspartate Amidohydrolase (NACASPAH), EC 3.5.1.14, 3.5.1.15
   N-Acetyl-L-aspartate + H2O -> Acetate + L-Aspartate  (cytosol)

6. ASPTA L-Aspartate + 2-Oxoglutarate --> Oxaloacetate + L-Glutamate (ASPTA), EC 2.6.1.1
   2-Oxoglutarate + L-Aspartate <-> L-Glutamate + Oxaloacetate  (cytosol)
   Genes: GOT1

7. ALATA L L-Alanine + 2-Oxoglutarate --> Pyruvate + L-Glutamate (ALATA_L), EC 2.6.1.2
   2-Oxoglutarate + L-Alanine <-> L-Glutamate + Pyruvate  (cytosol)
   Genes: GPT

8. ASNS1 ATP + L-Aspartate + L-Glutamine + H2O --> AMP + Diphosphate + L-Asparagine + L-Glutamate (ASNS1), EC 6.3.5.4
   L-Aspartate + ATP + L-Glutamine + H2O -> AMP + L-Asparagine + L-Glutamate + H + Diphosphate  (cytosol)
   Genes: ASNS

9. r0127 L-Asparagine + H2O --> L-Aspartate + Ammonia (r0127)
   L-Asparagine + H2O -> L-Aspartate + Ammonia  (cytosol)
   Genes: ASPG

10. 2-Oxoglutaramate Amidohydrolase (r0085), EC 3.5.1.111, 3.5.1.3
   2-oxoglutaramate + H2O -> 2-Oxoglutarate + Ammonia  (cytosol)